Phenylalanine metabolism in Corynebacterium falsenii DSM 44353
Subsystem of KBase model GCF_000525655.1, a genome-scale metabolic model of Corynebacterium falsenii DSM 44353. It holds 3 reactions and 7 genes.
The model file names no subsystems; reactions are grouped by the subsystem or pathway that their identifiers have in BiGG, VMH, KEGG or MetaCyc, so a group may be only a fragment of its pathway.

1. 2-phenylacetamide amidohydrolase, EC 3.5.1.4
   H2O + H+ + 2-Phenylacetamide ⇌ NH3 + PACT  (cytosol)
   Genes: BI88_RS01150

2. (S)-3-hydroxyacyl-CoA:NAD+ oxidoreductase, EC 1.1.1.157, 1.1.1.35
   NAD + 4 H+ + (3S)-3-Hydroxyadipyl-CoA ⇌ NADH + 3-Oxoadipyl-CoA  (cytosol)
   Genes: BI88_RS02020 and BI88_RS10500 and BI88_RS03335 and BI88_RS00955

3. L-Phenylalanine:2-oxoglutarate aminotransferase, EC 2.6.1.1, 2.6.1.5, 2.6.1.57
   2-Oxoglutarate + L-Phenylalanine ⇌ L-Glutamate + Phenylpyruvate  (cytosol)
   Genes: BI88_RS11155 and BI88_RS04475

Genes: BI88_RS01150, BI88_RS02020, BI88_RS10500, BI88_RS03335, BI88_RS00955, BI88_RS11155, BI88_RS04475